A KEGG organism pathway
Organism: Thiomicrolovo zhangzhouensis (Prokaryotes > Bacteria > Campylobacterota > Thiomicrolovo)
Projected from a reference pathway through KEGG orthologs, so not all of it need apply to this organism.
Only part of this genome's gene assignments is listed here.

[Reaction sequence 1]
1) Sedoheptulose 7-phosphate <=> D-glycero-beta-D-manno-Heptose 7-phosphate (R05645, EC 5.3.1.28). Catalysed by D-sedoheptulose 7-phosphate isomerase: gmhA (WCX18_02700).
2) D-glycero-beta-D-manno-Heptose 7-phosphate => D-glycero-beta-D-manno-Heptose 1,7-bisphosphate. ATP + D-glycero-beta-D-manno-Heptose 7-phosphate <=> ADP + D-glycero-beta-D-manno-Heptose 1,7-bisphosphate (R05646, EC 2.7.1.167). Catalysed by D-beta-D-heptose 7-phosphate kinase / D-beta-D-heptose 1-phosphate adenosyltransferase: rfaE1 (WCX18_11230).
3) D-glycero-beta-D-manno-Heptose 1,7-bisphosphate => D-glycero-beta-D-manno-Heptose 1-phosphate. D-glycero-beta-D-manno-Heptose 1,7-bisphosphate + H2O <=> D-glycero-beta-D-manno-Heptose 1-phosphate + Orthophosphate (R05647, EC 3.1.3.82). Catalysed by D-glycero-D-manno-heptose 1,7-bisphosphate phosphatase: gmhB (WCX18_02705).
4) D-glycero-beta-D-manno-Heptose 1-phosphate => ADP-D-glycero-beta-D-manno-heptose. ATP + D-glycero-beta-D-manno-Heptose 1-phosphate <=> Diphosphate + ADP-D-glycero-beta-D-manno-heptose (R05644, EC 2.7.7.70). Catalysed by D-beta-D-heptose 7-phosphate kinase / D-beta-D-heptose 1-phosphate adenosyltransferase: rfaE1.
5) ADP-D-glycero-beta-D-manno-heptose <=> ADP-L-glycero-beta-D-manno-heptose (R05176, EC 5.1.3.20). Catalysed by ADP-L-glycero-D-manno-heptose 6-epimerase: rfaD (WCX18_11235).

[Reaction sequence 2 (genes listed for only part of it)]
1) D-Fructose 6-phosphate => D-Glucosamine 6-phosphate. L-Glutamine + D-Fructose 6-phosphate <=> L-Glutamate + D-Glucosamine 6-phosphate (R00768, EC 2.6.1.16). Catalysed by glutamine---fructose-6-phosphate transaminase (isomerizing): glmS (WCX18_10885).
2) D-Glucosamine 6-phosphate => alpha-D-Glucosamine 1-phosphate. Reaction R02060.
3) alpha-D-Glucosamine 1-phosphate => N-Acetyl-alpha-D-glucosamine 1-phosphate. Acetyl-CoA + alpha-D-Glucosamine 1-phosphate <=> CoA + N-Acetyl-alpha-D-glucosamine 1-phosphate (R05332, EC 2.3.1.157). Catalysed by bifunctional UDP-N-acetylglucosamine pyrophosphorylase / glucosamine-1-phosphate N-acetyltransferase: glmU (WCX18_05385).
4) N-Acetyl-alpha-D-glucosamine 1-phosphate => UDP-N-acetyl-alpha-D-glucosamine. UTP + N-Acetyl-alpha-D-glucosamine 1-phosphate <=> Diphosphate + UDP-N-acetyl-alpha-D-glucosamine (R00416, EC 2.7.7.23). Catalysed by bifunctional UDP-N-acetylglucosamine pyrophosphorylase / glucosamine-1-phosphate N-acetyltransferase: glmU.
5) UDP-N-acetyl-alpha-D-glucosamine => UDP-N-acetyl-3-(1-carboxyvinyl)-D-glucosamine. Phosphoenolpyruvate + UDP-N-acetyl-alpha-D-glucosamine <=> UDP-N-acetyl-3-(1-carboxyvinyl)-D-glucosamine + Orthophosphate (R00660, EC 2.5.1.7). Catalysed by UDP-N-acetylglucosamine 1-carboxyvinyltransferase: murA (WCX18_10025).
6) UDP-N-acetyl-3-(1-carboxyvinyl)-D-glucosamine => UDP-N-acetylmuramate. Reaction R03191 or R03192.

[Reaction sequence 3]
1) alpha-D-Glucose => alpha-D-Glucose 6-phosphate. ATP + alpha-D-Glucose <=> ADP + alpha-D-Glucose 6-phosphate (R01786, EC 2.7.1.2). Catalysed by glucokinase: glk (WCX18_03675).
2) alpha-D-Glucose 6-phosphate => D-Glucose 1-phosphate. D-Glucose 1-phosphate <=> alpha-D-Glucose 6-phosphate (R00959, EC 5.4.2.2). Catalysed by phosphoglucomutase: pgm (WCX18_00160); phosphomannomutase / phosphoglucomutase: WCX18_11420.
3) D-Glucose 1-phosphate => UDP-glucose. UTP + D-Glucose 1-phosphate <=> Diphosphate + UDP-glucose (R00289, EC 2.7.7.9). Catalysed by UTP--glucose-1-phosphate uridylyltransferase: galU (WCX18_07845).

[Reaction sequence 4 (genes listed for only part of it)]
1) D-Ribulose 5-phosphate => D-Arabinose 5-phosphate. Reaction R01530.
2) D-Arabinose 5-phosphate => 3-Deoxy-D-manno-octulosonate 8-phosphate. 3-Deoxy-D-manno-octulosonate 8-phosphate + Orthophosphate <=> Phosphoenolpyruvate + D-Arabinose 5-phosphate + H2O (R03254, EC 2.5.1.55). Catalysed by 2-dehydro-3-deoxyphosphooctonate aldolase (KDO 8-P synthase): kdsA (WCX18_10335).
3) 3-Deoxy-D-manno-octulosonate 8-phosphate => 3-Deoxy-D-manno-octulosonate. Reaction R03350.
4) 3-Deoxy-D-manno-octulosonate => CMP-3-deoxy-D-manno-octulosonate. CTP + 3-Deoxy-D-manno-octulosonate <=> Diphosphate + CMP-3-deoxy-D-manno-octulosonate (R03351, EC 2.7.7.38). Catalysed by 3-deoxy-manno-octulosonate cytidylyltransferase (CMP-KDO synthetase): kdsB (WCX18_10110).

[Reaction sequence 5 (genes listed for only part of it)]
1) D-Glucose 1-phosphate => dTDP-glucose. Reaction R02328.
2) dTDP-glucose => dTDP-4-oxo-6-deoxy-D-glucose. dTDP-glucose <=> dTDP-4-oxo-6-deoxy-D-glucose + H2O (R06513, EC 4.2.1.46). Catalysed by dTDP-glucose 4,6-dehydratase: rfbB (WCX18_11555).
3) dTDP-4-oxo-6-deoxy-D-glucose => dTDP-4-dehydro-beta-L-rhamnose. Reaction R06514.
4) dTDP-4-dehydro-beta-L-rhamnose => dTDP-L-rhamnose. dTDP-L-rhamnose + NADP+ <=> dTDP-4-dehydro-beta-L-rhamnose + NADPH + H+ (R02777, EC 1.1.1.133). Catalysed by dTDP-4-dehydrorhamnose reductase: rfbD (WCX18_11560).

[Reaction sequence 6 (genes listed for only part of it)]
1) Sedoheptulose 7-phosphate <=> D-glycero-alpha-D-manno-Heptose 7-phosphate (R09769, EC 5.3.1.28). Catalysed by D-sedoheptulose 7-phosphate isomerase: gmhA.
2) D-glycero-alpha-D-manno-Heptose 7-phosphate => D-glycero-alpha-D-manno-Heptose 1,7-bisphosphate. Reaction R09770.
3) D-glycero-alpha-D-manno-Heptose 1,7-bisphosphate => D-glycero-alpha-D-manno-Heptose 1-phosphate. D-glycero-alpha-D-manno-Heptose 1,7-bisphosphate + H2O <=> D-glycero-alpha-D-manno-Heptose 1-phosphate + Orthophosphate (R09771, EC 3.1.3.83). Catalysed by D-glycero-D-manno-heptose 1,7-bisphosphate phosphatase: gmhB.
4) D-glycero-alpha-D-manno-Heptose 1-phosphate => GDP-D-glycero-alpha-D-manno-heptose. Reaction R09772.

[Reaction sequence 7 (genes listed for only part of it)]
1) UDP-N-acetyl-alpha-D-glucosamine => UDP-N-acetyl-2-amino-2-deoxy-D-glucuronate. UDP-N-acetyl-alpha-D-glucosamine + 2 NAD+ + H2O <=> UDP-N-acetyl-2-amino-2-deoxy-D-glucuronate + 2 NADH + 2 H+ (R00421, EC 1.1.1.136). Catalysed by UDP-N-acetyl-D-glucosamine/UDP-N-acetyl-D-galactosamine dehydrogenase: tviB (WCX18_11580).
2) UDP-N-acetyl-2-amino-2-deoxy-D-glucuronate <=> UDP-N-acetyl-D-galactosaminuronic acid. Reaction R08706.
3) From the substrate of step 1: UDP-N-acetyl-alpha-D-glucosamine <=> UDP-N-acetyl-D-galactosamine. Reaction R00418.
4) UDP-N-acetyl-D-galactosamine => UDP-N-acetyl-D-galactosaminuronic acid. UDP-N-acetyl-D-galactosamine + 2 NAD+ + H2O <=> UDP-N-acetyl-D-galactosaminuronic acid + 2 NADH + 2 H+ (R06894, EC 1.1.1.-). Catalysed by UDP-N-acetyl-D-glucosamine/UDP-N-acetyl-D-galactosamine dehydrogenase: tviB.

[Reaction sequence 8 (genes listed for only part of it)]
1) UDP-N-acetyl-alpha-D-glucosamine => UDP-2-acetamido-4-dehydro-2,6-dideoxyglucose. UDP-N-acetyl-alpha-D-glucosamine <=> UDP-2-acetamido-4-dehydro-2,6-dideoxyglucose + H2O (R10266, EC 4.2.1.135). Catalysed by UDP-N-acetylglucosamine 4,6-dehydratase: WCX18_12225.
2) UDP-2-acetamido-4-dehydro-2,6-dideoxyglucose => UDP-2-acetamido-4-amino-2,4,6-trideoxy-alpha-D-glucose. UDP-2-acetamido-4-amino-2,4,6-trideoxy-alpha-D-glucose + 2-Oxoglutarate <=> UDP-2-acetamido-4-dehydro-2,6-dideoxyglucose + L-Glutamate (R04529, EC 2.6.1.34). Catalysed by UDP-N-acetylbacillosamine transaminase: WCX18_12230.
3) UDP-2-acetamido-4-amino-2,4,6-trideoxy-alpha-D-glucose => UDP-N,N'-diacetylbacillosamine. Reaction R10099.

[Further reactions]
- D-Mannose 6-phosphate <=> D-Mannose 1-phosphate (R01818, EC 5.4.2.8). Catalysed by phosphomannomutase / phosphoglucomutase: WCX18_11420.
- dTDP-4-oxo-6-deoxy-D-glucose => dTDP-4-amino-4,6-dideoxy-D-galactose. dTDP-4-amino-4,6-dideoxy-D-galactose + 2-Oxoglutarate <=> dTDP-4-oxo-6-deoxy-D-glucose + L-Glutamate (R04438, EC 2.6.1.59). Catalysed by dTDP-4-amino-4,6-dideoxygalactose transaminase: rffA (WCX18_02975).
- UDP-N-acetyl-alpha-D-glucosamine <=> UDP-N-acetyl-D-mannosamine (R00420, EC 5.1.3.14). Catalysed by UDP-N-acetylglucosamine 2-epimerase (non-hydrolysing): wecB (WCX18_11490).
- UDP-glucose <=> UDP-alpha-D-galactose (R00291, EC 5.1.3.2). Catalysed by UDP-glucose 4-epimerase: galE (WCX18_11610).

Name of this pathway: Biosynthesis of nucleotide sugars - Thiomicrolovo zhangzhouensis
KEGG pathway tzh01250
Class: Pathway map

[Modules complete in this genome]
- CMP-KDO biosynthesis, ribulose-5P => CMP-KDO (M00063)
- ADP-LDmanHep biosynthesis, sedoheptulose-7P => ADP-LDmanHep (M00064)
- UDP-Glc biosynthesis, Glc => UDP-Glc (M00549)
- dTDP-L-Rha biosynthesis, Glc-1P => dTDP-L-Rha (M00793)
- UDP-GlcNAc biosynthesis, prokaryotes, Fru-6P => UDP-GlcNAc (M00909)
- UDP-MurNAc biosynthesis, Fru-6P => UDP-MurNAc (M00995)
